AGORA2 Bacillus mycoides VDM022: Aminosugar metabolism
Organism: Bacillus mycoides VDM022
14 reactions and 28 genes.

1. Phosphoacetylglucosamine Mutase, EC 5.4.2.3
   N-acetyl-D-glucosamine 6-phosphate(2-) <-> N-Acetyl-D-glucosamine 1-phosphate  (cytosol)
   Genes: IKM_RS07325 or WP_002014935.1

2. UDP-N-Acetylglucosamine Diphosphorylase, EC 2.7.7.23
   N-Acetyl-D-glucosamine 1-phosphate + H+ + UTP -> Diphosphate + UDP-N-acetyl-alpha-D-glucosamine(2-)  (cytosol)
   Genes: 1053247.3.29_5_4.peg

3. UDP-N-acetylglucosamine 2-epimerase, EC 5.1.3.14
   UDP-N-acetyl-alpha-D-glucosamine(2-) <-> UDP-N-acetyl-D-mannosamine  (cytosol)
   Genes: IKM_RS01955 or WP_002034751.1

4. beta-1,4-N-acetylmannosaminyltransferase, EC 2.4.1.187
   UDP-N-acetyl-D-mannosamine + Undecaprenyl diphospho N-acetyl-glucosamine <-> N-Acetyl-beta-D-mannosaminyl-1,4-N-acetyl-D- glucosaminyldiphosphoundecaprenol + H+ + UDP  (cytosol)
   Genes: IKM_RS00690

5. UDP-N-acetyl-D-mannosamine oxidoreductase, EC 1.1.1.336
   H2O + 2 NAD+ + UDP-N-acetyl-D-mannosamine -> 3 H+ + 2 NADH + UDP-N-acetyl-D-mannosaminouronate  (cytosol)
   Genes: WP_002186867.1

6. UDP-N-acetyl-D-glucosamine 2-epimerase (Hydrolysis), EC 3.2.1.183, 5.1.3.14, 5.1.3.7
   H2O + UDP-N-acetyl-alpha-D-glucosamine(2-) <-> N-acetyl-D-mannosamine + H+ + UDP  (cytosol)
   Genes: WP_002034751.1 or IKM_RS01955

7. N-Acetyl-D-Mannosamine Kinase, EC 2.7.1.60
   N-acetyl-D-mannosamine + ATP -> N-acetyl-D-mannosamine 6-phosphate(2-) + ADP + H+  (cytosol)
   Genes: IKM_RS23835

8. UDP-N-Acetylglucosamine 4-Epimerase, EC 5.1.3.7
   UDP-N-acetyl-alpha-D-glucosamine(2-) <-> UDP-N-acetyl-D-galactosamine(2-)  (cytosol)
   Genes: IKM_RS01645 or WP_002125175.1 or IKM_RS10795 or IKM_RS09040 or IKM_RS20890 or IKM_RS00515 or WP_002086991.1 or WP_002184448.1

9. UDP-N-acetylglucosamine 1-carboxyvinyltransferase (EC 2.5.1.7)
   Phosphoenolpyruvate + UDP-N-acetyl-alpha-D-glucosamine(2-) <-> phosphate + UDP-N-acetyl-3-O-(1-carboxyvinyl)-D-glucosamine  (cytosol)
   Genes: IKM_RS01325 or WP_002034893.1 or WP_002068497.1 or IKM_RS01080

10. N-Acetylglucosamine-6-Phosphate Deacetylase, EC 3.5.1.25
   N-acetyl-D-glucosamine 6-phosphate(2-) + H2O -> Acetate + D-Glucosamine 6-phosphate  (cytosol)
   Genes: WP_002088433.1 or IKM_RS07495

11. Glucosamine-6-Phosphate Deaminase, EC 3.5.99.6
   D-Glucosamine 6-phosphate + H2O -> D-Fructose 6-phosphate + Ammonium  (cytosol)
   Genes: IKM_RS07500 or WP_002033913.1

12. Glutamine-Fructose-6-Phosphate Transaminase, EC 2.6.1.16
   D-Fructose 6-phosphate + L-glutamine -> D-Glucosamine 6-phosphate + L-glutamate  (cytosol)
   Genes: 1053247.3.5726.peg

13. CDPglucose 4,6-hydro-lyase, EC 4.2.1.45
   CDPglucose -> CDP-4-dehydro-6-deoxy-D-glucose + H2O  (cytosol)
   Genes: IKM_RS10815 or (IKM_RS09515 or WP_002033512.1)

14. UDPglucosamine 4-epimerase
   UDP-glucosamine <-> UDP-galactosamine  (cytosol)
   Genes: IKM_RS01645 or IKM_RS20890 or IKM_RS09040 or IKM_RS10795 or WP_002125175.1 or WP_002184448.1 or WP_002086991.1 or IKM_RS00515